Anthocyanin biosynthesis in Ligilactobacillus salivarius
Subsystem of Lactobacillus salivarius strain 778_LSAL (Tjmoutinho/Lactobacillus), a genome-scale metabolic model of Ligilactobacillus salivarius. It holds 6 reactions and 1 gene.
The model file names no subsystems; reactions are grouped by the subsystem or pathway that their identifiers have in BiGG, VMH, KEGG or MetaCyc, so a group may be only a fragment of its pathway.

- 4-Coumaroyl-CoA + Pelargonin <=> CoA + Pelargonidin 3-O-beta-D-glucoside 5-O-(6-coumaroyl-beta-D-glucoside) in the cytosol. hydroxycinnamoyl-CoA:anthocyanidin 3,5-diglucoside 5-O-glucoside-6'''-O-hydroxycinnamoyltransferase (EC 2.3.1.153), encoded by 1624_._28_._peg_._1403.
- Caffeoyl-CoA + Cyanin <=> CoA + Cyanidin 3-glucoside 5-caffeoylglucoside in the cytosol. hydroxycinnamoyl-CoA:anthocyanidin 3,5-diglucoside 5-O-glucoside-6'''-O-hydroxycinnamoyltransferase (EC 2.3.1.153), encoded by 1624_._28_._peg_._1403.
- Caffeoyl-CoA + Delphin <=> CoA + Delphinidin 3-glucoside 5-caffoyl-glucoside in the cytosol. hydroxycinnamoyl-CoA:anthocyanidin 3,5-diglucoside 5-O-glucoside-6'''-O-hydroxycinnamoyltransferase (EC 2.3.1.153), encoded by 1624_._28_._peg_._1403.
- 4-Coumaroyl-CoA + Delphin <=> CoA + Delphinidin 3-O-beta-D-glucoside 5-O-(6-coumaroyl-beta-D-glucoside) in the cytosol. hydroxycinnamoyl-CoA:anthocyanidin 3,5-diglucoside 5-O-glucoside-6'''-O-hydroxycinnamoyltransferase (EC 2.3.1.153), encoded by 1624_._28_._peg_._1403.
- Caffeoyl-CoA + Pelargonin <=> CoA + Pelargonidin 3-glucoside 5-caffeoylglucoside in the cytosol. hydroxycinnamoyl-CoA:anthocyanidin 3,5-diglucoside 5-O-glucoside-6'''-O-hydroxycinnamoyltransferase (EC 2.3.1.153), encoded by 1624_._28_._peg_._1403.
- 4-Coumaroyl-CoA + Cyanin <=> CoA + Cyanidin 3-O-beta-D-glucoside 5-O-(6-coumaroyl-beta-D-glucoside) in the cytosol. hydroxycinnamoyl-CoA:anthocyanidin 3,5-diglucoside 5-O-glucoside-6'''-O-hydroxycinnamoyltransferase (EC 2.3.1.153), encoded by 1624_._28_._peg_._1403.